One subsystem of AGORA2 Lactobacillus acidipiscis KCTC 13900, a genome-scale metabolic model of Lactobacillus acidipiscis KCTC 13900, version 2.01: 117 reactions and 20 genes.
Reactions are grouped by the subsystem they have in other AGORA2 strains.

1. 1,3-propanediol dehydrogenase, reversible, EC 1.1.1.202
   3-Hydroxypropanal + H+ + NADH <-> Propane-1,3-diol + NAD+  (cytoplasm)
   Genes: GSS_RS05480

2. 14-methyl-hexa-decanoyl-ACP[acyl-carrier-protein] transferase, EC 2.3.1.180
   14-methyl-hexa-decanoyl-ACP + CoA <-> acyl carrier protein + fa12coa,Anteiso-C17:0 CoA Anteisoheptadecanoyl-CoA  (cytoplasm)
   Genes: GSS_RS09650

3. 2-methylbutanoyl-CoA[acyl-carrier-protein] transferase, EC 2.3.1.180
   2-methylbutanoyl-CoA(4-) + acyl carrier protein <-> 2-methylbutanoyl-ACP,2-methylbutyryl-ACP + CoA  (cytoplasm)
   Genes: GSS_RS09650

4. 12-methyl-tetra-decanoyl-ACP[acyl-carrier-protein] transferase, EC 2.3.1.180
   12-methyl-tetra-decanoyl-ACP + CoA <-> acyl carrier protein + fa4coa,Anteiso-C15:0 CoA Anteisopentadecanoyl-CoA  (cytoplasm)
   Genes: GSS_RS09650

5. 2-methylpropionyl-CoA[acyl-carrier-protein] transferase, EC 2.3.1.180
   acyl carrier protein + isobutyryl-CoA(4-) <-> 2-methylpropionyl-ACP,isobutyryl-ACP + CoA  (cytoplasm)
   Genes: GSS_RS09650

6. 14-methyl-pentadecanoyl-ACP[acyl-carrier-protein] transferase, EC 2.3.1.180
   14-methyl-pentadecanoyl-ACP + CoA <-> acyl carrier protein + fa6coa,Iso-C16:0 CoA Isohexadecanoyl-CoA  (cytoplasm)
   Genes: GSS_RS09650

7. 15-methyl-hexa-decanoyl-ACP[acyl-carrier-protein] transferase, EC 2.3.1.180
   15-methyl-hexa-decanoyl-ACP + CoA <-> acyl carrier protein + fa11coa, Iso-C17:0 CoA Isoheptadecanoyl-CoA  (cytoplasm)
   Genes: GSS_RS09650

8. 13-methyl-tetra-decanoyl-ACP[acyl-carrier-protein] transferase, EC 2.3.1.180
   13-methyl-tetra-decanoyl-ACP + CoA <-> acyl carrier protein + fa3coa,Iso-C15:0 CoA Isopentadecanoyl-CoA  (cytoplasm)
   Genes: GSS_RS09650

9. 12-methyl-tridecanoyl-ACP[acyl-carrier-protein] transferase, EC 2.3.1.180
   12-methyl-tridecanoyl-ACP + CoA <-> acyl carrier protein + fa1coa,Iso-C14:0 CoA Isotetradecanoyl-CoA  (cytoplasm)
   Genes: GSS_RS09650

10. 3-methylbutanoyl-CoA[acyl-carrier-protein] transferase, EC 2.3.1.180
   acyl carrier protein + Isovaleryl-CoA <-> 3-methylbutanoyl-ACP,isovaleryl-ACP + CoA  (cytoplasm)
   Genes: GSS_RS09650

11. hexadecanoyl-ACP[acyl-carrier-protein] transferase, EC 2.3.1.180
   CoA + Palmitoyl-ACP (n-C16:0ACP) <-> acyl carrier protein + Palmitoyl-CoA (n-C16:0CoA)  (cytoplasm)
   Genes: GSS_RS09650

12. stearyl-ACP[acyl-carrier-protein] transferase, EC 2.3.1.180
   CoA + Octadecanoyl-ACP (n-C18:0ACP) <-> acyl carrier protein + Stearoyl-CoA (n-C18:0CoA)  (cytoplasm)
   Genes: GSS_RS09650

13. tetradecanoyl-ACP[acyl-carrier-protein] transferase, EC 2.3.1.180
   CoA + Myristoyl-ACP (n-C14:0ACP) <-> acyl carrier protein + Tetradecanoyl-CoA (n-C14:0CoA)  (cytoplasm)
   Genes: GSS_RS09650

14. myristoyl-1-acylglycerol-3-phosphate O-acyltransferase, EC 2.3.1.51
   1-tetradecanoyl-sn-glycerol 3-phosphate + Tetradecanoyl-CoA (n-C14:0CoA) -> CoA + 1,2-ditetradecanoyl-sn-glycerol 3-phosphate  (cytoplasm)
   Genes: GSS_RS00530 or GSS_RS12100

15. CDP-diacylglycerol synthetase (n-C14:0), EC 2.7.7.41
   CTP + H+ + 1,2-ditetradecanoyl-sn-glycerol 3-phosphate -> CDP-1,2-ditetradecanoylglycerol + Diphosphate  (cytoplasm)
   Genes: GSS_RS04200

16. Phosphatidylglycerol synthase (n-C14:0), EC 2.7.8.5
   CDP-1,2-ditetradecanoylglycerol + Glycerol 3-phosphate -> CMP + H+ + Phosphatidylglycerophosphate (ditetradecanoyl, n-C14:0)  (cytoplasm)
   Genes: GSS_RS09555

17. stearoyl-1-acylglycerol-3-phosphate O-acyltransferase, EC 2.3.1.51
   1-octadecanoyl-sn-glycerol 3-phosphate + Stearoyl-CoA (n-C18:0CoA) -> CoA + 1,2-dioctadecanoyl-sn-glycerol 3-phosphate  (cytoplasm)
   Genes: GSS_RS12100 or GSS_RS00530

18. CDP-diacylglycerol synthetase (n-C18:0), EC 2.7.7.41
   CTP + H+ + 1,2-dioctadecanoyl-sn-glycerol 3-phosphate -> CDP-1,2-dioctadecanoylglycerol + Diphosphate  (cytoplasm)
   Genes: GSS_RS04200

19. Phosphatidylglycerol synthase (n-C18:0), EC 2.7.8.5
   CDP-1,2-dioctadecanoylglycerol + Glycerol 3-phosphate -> CMP + H+ + Phosphatidylglycerophosphate (dioctadecanoyl, n-C18:0)  (cytoplasm)
   Genes: GSS_RS09555

20. phosphatidylglycerol phosphate phosphatase (n-C18:0), EC 3.1.3.27
   H2O + Phosphatidylglycerophosphate (dioctadecanoyl, n-C18:0) -> Phosphatidylglycerol (dioctadecanoyl, n-C18:0) + phosphate  (cytoplasm)

21. stearoyl-cardiolipin synthase, EC 2.7.8.-
   2 Phosphatidylglycerol (dioctadecanoyl, n-C18:0) <-> cardiolipin (tetraoctadecanoyl, n-C18:0) + Glycerol  (cytoplasm)
   Genes: GSS_RS01310

22. myristoyl-cardiolipin synthase, EC 2.7.8.-
   2 Phosphatidylglycerol (ditetradecanoyl, n-C14:0) <-> cardiolipin (tetratetradecanoyl, n-C14:0) + Glycerol  (cytoplasm)
   Genes: GSS_RS01310

23. palmitoyl-cardiolipin synthase, EC 2.7.8.-
   2 Phosphatidylglycerol (dihexadecanoyl, n-C16:0) <-> cardiolipin (tetrahexadecanoyl, n-C16:0) + Glycerol  (cytoplasm)
   Genes: GSS_RS01310

24. anteisopentadecanoyl-cardiolipin synthase, EC 2.7.8.-
   2 Phosphatidylglycerol (12-methyl-tetradecanoyl, anteiso-C15) <-> cardiolipin (12-methyl-tetradecanoyl, anteiso-C15) + Glycerol  (cytoplasm)
   Genes: GSS_RS01310

25. anteisoheptadecanoyl-cardiolipin synthase, EC 2.7.8.-
   2 Phosphatidylglycerol (14-methyl-hexadecanoyl, anteiso-C17) <-> cardiolipin (14-methyl-hexadecanoyl, anteiso-C17) + Glycerol  (cytoplasm)
   Genes: GSS_RS01310

26. isotetradecanoyl-cardiolipin synthase, EC 2.7.8.-
   2 Phosphatidylglycerol (12-methyltridecanoyl, iso-C14) <-> cardiolipin (12-methyl-tridecanoyl, iso-C14) + Glycerol  (cytoplasm)
   Genes: GSS_RS01310

27. isopentadecanoyl-cardiolipin synthase, EC 2.7.8.-
   2 Phosphatidylglycerol (13-methyltetradecanoyl, iso-C15) <-> cardiolipin (13-methyl-tetradecanoyl, iso-C15) + Glycerol  (cytoplasm)
   Genes: GSS_RS01310

28. isohexadecanoyl-cardiolipin synthase, EC 2.7.8.-
   2 Phosphatidylglycerol (14-methylpentadecanoyl, iso-C16) <-> cardiolipin (14-methyl-pentadecanoyl, iso-C16) + Glycerol  (cytoplasm)
   Genes: GSS_RS01310

29. isoheptadecanoyl-cardiolipin synthase, EC 2.7.8.-
   2 Phosphatidylglycerol (15-methyl-hexadecanoyl, iso-C17) <-> cardiolipin (15-methyl-hexadecanoyl, iso-C17) + Glycerol  (cytoplasm)
   Genes: GSS_RS01310

30. Glycerol dehydrogenase, EC 1.1.1.6
   Glycerol + NAD+ -> glycerone + H+ + NADH  (cytoplasm)
   Genes: GSS_RS07150

31. Glycerol Kinase, EC 2.7.1.30
   ATP + Glycerol -> ADP + Glycerol 3-phosphate + H+  (cytoplasm)
   Genes: GSS_RS02320 or GSS_RS02400

32. glycerol-3-phosphate acyltransferase (C12:0), EC 2.3.1.15
   Dodecanoyl-ACP (n-C12:0ACP) + Glycerol 3-phosphate -> 1-acyl-sn-glycerol 3-phosphate(2-) + acyl carrier protein  (cytoplasm)
   Genes: GSS_RS00205 and GSS_RS04295

33. 1-tetradecanoyl-sn-glycerol 3-phosphate O-acyltransferase (n-C12:0), EC 2.3.1.51
   1-acyl-sn-glycerol 3-phosphate(2-) + Dodecanoyl-ACP (n-C12:0ACP) -> acyl carrier protein + 1,2-didodecanoyl-sn-glycerol 3-phosphate  (cytoplasm)
   Genes: GSS_RS12100 or GSS_RS00530

34. CDP-diacylglycerol synthetase (n-C12:0), EC 2.7.7.41
   CTP + H+ + 1,2-didodecanoyl-sn-glycerol 3-phosphate -> CDP-1,2-didodecanoylglycerol + Diphosphate  (cytoplasm)
   Genes: GSS_RS04200

35. Phosphatidylglycerol synthase (n-C12:0), EC 2.7.8.5
   CDP-1,2-didodecanoylglycerol + Glycerol 3-phosphate -> CMP + H+ + Phosphatidylglycerophosphate (didodecanoyl, n-C12:0)  (cytoplasm)
   Genes: GSS_RS09555

36. glycerol-3-phosphate acyltransferase (C14:0), EC 2.3.1.15
   Glycerol 3-phosphate + Myristoyl-ACP (n-C14:0ACP) -> 1-tetradecanoyl-sn-glycerol 3-phosphate + acyl carrier protein  (cytoplasm)
   Genes: GSS_RS04295 and GSS_RS00205

37. 1-tetradecanoyl-sn-glycerol 3-phosphate O-acyltransferase (n-C14:0), EC 2.3.1.51
   1-tetradecanoyl-sn-glycerol 3-phosphate + Myristoyl-ACP (n-C14:0ACP) -> acyl carrier protein + 1,2-ditetradecanoyl-sn-glycerol 3-phosphate  (cytoplasm)
   Genes: GSS_RS00530 or GSS_RS12100

38. glycerol-3-phosphate acyltransferase (C14:1), EC 2.3.1.15
   Glycerol 3-phosphate + cis-tetradec-7-enoyl-[acyl-carrier protein] (n-C14:1) -> 1-tetradec-7-enoyl-sn-glycerol 3-phosphate + acyl carrier protein  (cytoplasm)
   Genes: GSS_RS00205 and GSS_RS04295

39. 1-tetradec-7-enoyl-sn-glycerol 3-phosphate O-acyltransferase (n-C14:1), EC 2.3.1.51
   1-tetradec-7-enoyl-sn-glycerol 3-phosphate + cis-tetradec-7-enoyl-[acyl-carrier protein] (n-C14:1) -> acyl carrier protein + 1,2-ditetradec-7-enoyl-sn-glycerol 3-phosphate  (cytoplasm)
   Genes: GSS_RS12100 or GSS_RS00530

40. CDP-diacylglycerol synthetase (n-C14:1), EC 2.7.7.41
   CTP + H+ + 1,2-ditetradec-7-enoyl-sn-glycerol 3-phosphate -> CDP-1,2-ditetradec-7-enoylglycerol + Diphosphate  (cytoplasm)
   Genes: GSS_RS04200

41. Phosphatidylglycerol synthase (n-C14:1), EC 2.7.8.5
   CDP-1,2-ditetradec-7-enoylglycerol + Glycerol 3-phosphate -> CMP + H+ + Phosphatidylglycerophosphate (ditetradec-7-enoyl, n-C14:1)  (cytoplasm)
   Genes: GSS_RS09555

42. glycerol-3-phosphate acyltransferase (C16:0), EC 2.3.1.15
   Glycerol 3-phosphate + Palmitoyl-ACP (n-C16:0ACP) -> 1-hexadecanoyl-sn-glycerol 3-phosphate + acyl carrier protein  (cytoplasm)
   Genes: GSS_RS00205 and GSS_RS04295

43. palmitoyl-1-acylglycerol-3-phosphate O-acyltransferase, EC 2.3.1.51
   1-hexadecanoyl-sn-glycerol 3-phosphate + Palmitoyl-CoA (n-C16:0CoA) -> CoA + 1,2-dihexadecanoyl-sn-glycerol 3-phosphate  (cytoplasm)
   Genes: GSS_RS12100 or GSS_RS00530

44. CDP-diacylglycerol synthetase (n-C16:0), EC 2.7.7.41
   CTP + H+ + 1,2-dihexadecanoyl-sn-glycerol 3-phosphate -> CDP-1,2-dihexadecanoylglycerol + Diphosphate  (cytoplasm)
   Genes: GSS_RS04200

45. Phosphatidylglycerol synthase (n-C16:0), EC 2.7.8.5
   CDP-1,2-dihexadecanoylglycerol + Glycerol 3-phosphate -> CMP + H+ + Phosphatidylglycerophosphate (dihexadecanoyl, n-C16:0)  (cytoplasm)
   Genes: GSS_RS09555

46. 1-hexadecanoyl-sn-glycerol 3-phosphate O-acyltransferase (n-C16:0), EC 2.3.1.51
   1-hexadecanoyl-sn-glycerol 3-phosphate + Palmitoyl-ACP (n-C16:0ACP) -> acyl carrier protein + 1,2-dihexadecanoyl-sn-glycerol 3-phosphate  (cytoplasm)
   Genes: GSS_RS00530 or GSS_RS12100

47. glycerol-3-phosphate acyltransferase (C16:1), EC 2.3.1.15
   Glycerol 3-phosphate + cis-hexadec-9-enoyl-[acyl-carrier protein] (n-C16:1) -> 1-hexadec-9-enoyl-sn-glycerol 3-phosphate + acyl carrier protein  (cytoplasm)
   Genes: GSS_RS04295 and GSS_RS00205

48. 1-hexadec-7-enoyl-sn-glycerol 3-phosphate O-acyltransferase (n-C16:1), EC 2.3.1.51
   1-hexadec-9-enoyl-sn-glycerol 3-phosphate + cis-hexadec-9-enoyl-[acyl-carrier protein] (n-C16:1) -> acyl carrier protein + 1,2-dihexadec-9-enoyl-sn-glycerol 3-phosphate  (cytoplasm)
   Genes: GSS_RS12100 or GSS_RS00530

49. CDP-diacylglycerol synthetase (n-C16:1), EC 2.7.7.41
   CTP + H+ + 1,2-dihexadec-9-enoyl-sn-glycerol 3-phosphate -> CDP-1,2-dihexadec-9-enoylglycerol + Diphosphate  (cytoplasm)
   Genes: GSS_RS04200

50. Phosphatidylglycerol synthase (n-C16:1), EC 2.7.8.5
   CDP-1,2-dihexadec-9-enoylglycerol + Glycerol 3-phosphate -> CMP + H+ + Phosphatidylglycerophosphate (dihexadec-9-enoyl, n-C16:1)  (cytoplasm)
   Genes: GSS_RS09555

51. glycerol-3-phosphate acyltransferase (C18:0), EC 2.3.1.15
   Glycerol 3-phosphate + Octadecanoyl-ACP (n-C18:0ACP) -> 1-octadecanoyl-sn-glycerol 3-phosphate + acyl carrier protein  (cytoplasm)
   Genes: GSS_RS04295 and GSS_RS00205

52. 1-octadecanoyl-sn-glycerol 3-phosphate O-acyltransferase (n-C18:0), EC 2.3.1.51
   1-octadecanoyl-sn-glycerol 3-phosphate + Octadecanoyl-ACP (n-C18:0ACP) -> acyl carrier protein + 1,2-dioctadecanoyl-sn-glycerol 3-phosphate  (cytoplasm)
   Genes: GSS_RS12100 or GSS_RS00530

53. glycerol-3-phosphate acyltransferase (C18:1), EC 2.3.1.15
   Glycerol 3-phosphate + cis-octadec-11-enoyl-[acyl-carrier protein] (n-C18:1) -> 1-octadec-11-enoyl-sn-glycerol 3-phosphate + acyl carrier protein  (cytoplasm)
   Genes: GSS_RS04295 and GSS_RS00205

54. 1-octadec-7-enoyl-sn-glycerol 3-phosphate O-acyltransferase (n-C18:1), EC 2.3.1.51
   1-octadec-11-enoyl-sn-glycerol 3-phosphate + cis-octadec-11-enoyl-[acyl-carrier protein] (n-C18:1) -> acyl carrier protein + 1,2-dioctadec-11-enoyl-sn-glycerol 3-phosphate  (cytoplasm)
   Genes: GSS_RS12100 or GSS_RS00530

55. CDP-diacylglycerol synthetase (n-C18:1), EC 2.7.7.41
   CTP + H+ + 1,2-dioctadec-11-enoyl-sn-glycerol 3-phosphate -> CDP-1,2-dioctadec-11-enoylglycerol + Diphosphate  (cytoplasm)
   Genes: GSS_RS04200

56. Phosphatidylglycerol synthase (n-C18:1), EC 2.7.8.5
   CDP-1,2-dioctadec-11-enoylglycerol + Glycerol 3-phosphate -> CMP + H+ + Phosphatidylglycerophosphate (dioctadec-11-enoyl, n-C18:1)  (cytoplasm)
   Genes: GSS_RS09555

57. anteisopentadecanoyl-glycerol-3-phosphate O-acyltransferase, EC 2.3.1.15
   fa4coa,Anteiso-C15:0 CoA Anteisopentadecanoyl-CoA + Glycerol 3-phosphate + H+ -> 1-anteisopentadecanoyl-sn-glycerol 3-phosphate (12-methyl-tetradecanoyl, anteiso-C15) + CoA  (cytoplasm)
   Genes: GSS_RS04295 and GSS_RS00205

58. anteisopentadecanoyl-1-acylglycerol-3-phosphate O-acyltransferase, EC 2.3.1.51
   1-anteisopentadecanoyl-sn-glycerol 3-phosphate (12-methyl-tetradecanoyl, anteiso-C15) + fa4coa,Anteiso-C15:0 CoA Anteisopentadecanoyl-CoA -> CoA + H+ + 1,2-dianteisopentadecanoyl-sn-glycerol 3-phosphate (12-methyl-tetradecanoyl, anteiso-C15)  (cytoplasm)
   Genes: GSS_RS00530 or GSS_RS12100

59. anteisopentadecanoyl-phosphatidate cytidylyltransferase, EC 2.7.7.41
   CTP + H+ + 1,2-dianteisopentadecanoyl-sn-glycerol 3-phosphate (12-methyl-tetradecanoyl, anteiso-C15) -> CDP-1,2-dianteisopentadecanoylglycerol (12-methyl-tetradecanoyl, anteiso-C15) + Diphosphate  (cytoplasm)
   Genes: GSS_RS04200

60. anteisopentadecanoyl-CDPdiacylglycerolsn-glycerol-3-phosphate 3-phosphatidyltransferase, EC 2.7.8.5
   CDP-1,2-dianteisopentadecanoylglycerol (12-methyl-tetradecanoyl, anteiso-C15) + Glycerol 3-phosphate -> CMP + H+ + Phosphatidylglycerophosphate (12-methyl-tetradecanoyl, anteiso-C15)  (cytoplasm)
   Genes: GSS_RS09555

61. anteisoheptadecanoyl-glycerol-3-phosphate O-acyltransferase, EC 2.3.1.15
   fa12coa,Anteiso-C17:0 CoA Anteisoheptadecanoyl-CoA + Glycerol 3-phosphate -> 1-anteisoheptadecanoyl-sn-glycerol 3-phosphate (14-methyl-hexadecanoyl, anteiso-C17) + CoA  (cytoplasm)
   Genes: GSS_RS00205 and GSS_RS04295

62. anteisoheptadecanoyl-1-acylglycerol-3-phosphate O-acyltransferase, EC 2.3.1.51
   1-anteisoheptadecanoyl-sn-glycerol 3-phosphate (14-methyl-hexadecanoyl, anteiso-C17) + fa12coa,Anteiso-C17:0 CoA Anteisoheptadecanoyl-CoA -> CoA + 1,2-dianteisoheptadecanoyl-sn-glycerol 3-phosphate (14-methyl-hexadecanoyl, anteiso-C17)  (cytoplasm)
   Genes: GSS_RS12100 or GSS_RS00530

63. anteisoheptadecanoyl-phosphatidate cytidylyltransferase, EC 2.7.7.41
   CTP + H+ + 1,2-dianteisoheptadecanoyl-sn-glycerol 3-phosphate (14-methyl-hexadecanoyl, anteiso-C17) -> CDP-1,2-dianteisoheptadecanoylglycerol (14-methyl-hexadecanoyl, anteiso-C17) + Diphosphate  (cytoplasm)
   Genes: GSS_RS04200

64. anteisoheptadecanoyl-CDPdiacylglycerolsn-glycerol-3-phosphate 3-phosphatidyltransferase, EC 2.7.8.5
   CDP-1,2-dianteisoheptadecanoylglycerol (14-methyl-hexadecanoyl, anteiso-C17) + Glycerol 3-phosphate -> CMP + H+ + Phosphatidylglycerophosphate (14-methyl-hexadecanoyl, anteiso-C17)  (cytoplasm)
   Genes: GSS_RS09555

65. anteisoheptadecanoyl-Phosphatidylglycerophosphate phosphohydrolase, EC 3.1.3.27
   H2O + Phosphatidylglycerophosphate (14-methyl-hexadecanoyl, anteiso-C17) -> Phosphatidylglycerol (14-methyl-hexadecanoyl, anteiso-C17) + phosphate  (cytoplasm)

66. anteisoheptadecanoyl-CDPdiacylglycerol-serine O-phosphatidyltransferase, EC 2.7.8.8
   CDP-1,2-dianteisoheptadecanoylglycerol (14-methyl-hexadecanoyl, anteiso-C17) + L-serine -> CMP + H+ + Phosphatidylserine (14-methyl-hexadecanoyl, anteiso-C17)  (cytoplasm)

67. anteisoheptadecanoyl-phosphatidylserine decarboxylase, EC 4.1.1.65
   H+ + Phosphatidylserine (14-methyl-hexadecanoyl, anteiso-C17) -> CO2 + Phosphatidylethanolamine (14-methyl-hexadecanoyl, anteiso-C17)  (cytoplasm)

68. anteisoheptadecanoyl-phosphatidic acid phosphatase, EC 3.1.3.4
   H2O + 1,2-dianteisoheptadecanoyl-sn-glycerol 3-phosphate (14-methyl-hexadecanoyl, anteiso-C17) -> 1,2-Dianteisoheptadecanoyl-sn-glycerol + phosphate  (cytoplasm)

69. anteisoheptadecanoyl-UDP-glucosyltransferase (monoglucosyl)
   1,2-Dianteisoheptadecanoyl-sn-glycerol + UDPglucose <-> H+ + Monoglucosyl-1,2 dianteisoheptadecanoylglycerol + UDP  (cytoplasm)

70. anteisoheptadecanoyl-UDP-glucosyltransferase (diglucosyl)
   Monoglucosyl-1,2 dianteisoheptadecanoylglycerol + UDPglucose <-> Diglucosyl-1,2 dianteisoheptadecanoylglycerol + H+ + UDP  (cytoplasm)

71. anteisoheptadecanoyl-Diacylglycerol kinase, EC 2.7.1.107
   1,2-Dianteisoheptadecanoyl-sn-glycerol + ATP -> ADP + H+ + 1,2-dianteisoheptadecanoyl-sn-glycerol 3-phosphate (14-methyl-hexadecanoyl, anteiso-C17)  (cytoplasm)
   Genes: GSS_RS03850

72. isotetradecanoyl-glycerol-3-phosphate O-acyltransferase, EC 2.3.1.15
   Glycerol 3-phosphate + H+ + fa1coa,Iso-C14:0 CoA Isotetradecanoyl-CoA -> 1-isotetradecanoyl-sn-glycerol 3-phosphate (12-methyl-tridecanoyl, iso-C14) + CoA  (cytoplasm)
   Genes: GSS_RS04295 and GSS_RS00205

73. isotetradecanoyl-1-acylglycerol-3-phosphate O-acyltransferase, EC 2.3.1.51
   1-isotetradecanoyl-sn-glycerol 3-phosphate (12-methyl-tridecanoyl, iso-C14) + fa1coa,Iso-C14:0 CoA Isotetradecanoyl-CoA -> CoA + H+ + 1,2-diisotetradecanoyl-sn-glycerol 3-phosphate (12-methyl-tridecanoyl, iso-C14)  (cytoplasm)
   Genes: GSS_RS00530 or GSS_RS12100

74. isotetradecanoyl-phosphatidate cytidylyltransferase, EC 2.7.7.41
   CTP + H+ + 1,2-diisotetradecanoyl-sn-glycerol 3-phosphate (12-methyl-tridecanoyl, iso-C14) -> CDP-1,2-diisotetradecanoylglycerol (12-methyl-tridecanoyl, iso-C14) + Diphosphate  (cytoplasm)
   Genes: GSS_RS04200

75. isotetradecanoyl-CDPdiacylglycerolsn-glycerol-3-phosphate 3-phosphatidyltransferase, EC 2.7.8.5
   CDP-1,2-diisotetradecanoylglycerol (12-methyl-tridecanoyl, iso-C14) + Glycerol 3-phosphate -> CMP + H+ + Phosphatidylglycerophosphate (12-methyltridecanoyl, iso-C14)  (cytoplasm)
   Genes: GSS_RS09555

76. isopentadecanoyl-glycerol-3-phosphate O-acyltransferase, EC 2.3.1.15
   Glycerol 3-phosphate + H+ + fa3coa,Iso-C15:0 CoA Isopentadecanoyl-CoA -> 1-isopentadecanoyl-sn-glycerol 3-phosphate (13-methyl-tetradecanoyl, iso-C15) + CoA  (cytoplasm)
   Genes: GSS_RS00205 and GSS_RS04295

77. isopentadecanoyl-1-acylglycerol-3-phosphate O-acyltransferase, EC 2.3.1.51
   1-isopentadecanoyl-sn-glycerol 3-phosphate (13-methyl-tetradecanoyl, iso-C15) + fa3coa,Iso-C15:0 CoA Isopentadecanoyl-CoA -> CoA + H+ + 1,2-diisopentadecanoyl-sn-glycerol 3-phosphate (13-methyl-tetradecanoyl, iso-C15)  (cytoplasm)
   Genes: GSS_RS12100 or GSS_RS00530

78. isopentadecanoyl-phosphatidate cytidylyltransferase, EC 2.7.7.41
   CTP + H+ + 1,2-diisopentadecanoyl-sn-glycerol 3-phosphate (13-methyl-tetradecanoyl, iso-C15) -> CDP-1,2-diisopentadecanoylglycerol (13-methyl-tetradecanoyl, iso-C15) + Diphosphate  (cytoplasm)
   Genes: GSS_RS04200

79. isopentadecanoyl-CDPdiacylglycerolsn-glycerol-3-phosphate 3-phosphatidyltransferase, EC 2.7.8.5
   CDP-1,2-diisopentadecanoylglycerol (13-methyl-tetradecanoyl, iso-C15) + Glycerol 3-phosphate -> CMP + H+ + Phosphatidylglycerophosphate (13-methyltetradecanoyl, iso-C15)  (cytoplasm)
   Genes: GSS_RS09555

80. isohexadecanoyl-glycerol-3-phosphate O-acyltransferase, EC 2.3.1.15
   Glycerol 3-phosphate + H+ + fa6coa,Iso-C16:0 CoA Isohexadecanoyl-CoA -> 1-isohexadecanoyl-sn-glycerol 3-phosphate (14-methyl-pentadecanoyl, iso-C16) + CoA  (cytoplasm)
   Genes: GSS_RS00205 and GSS_RS04295

81. isohexadecanoyl-1-acylglycerol-3-phosphate O-acyltransferase, EC 2.3.1.51
   1-isohexadecanoyl-sn-glycerol 3-phosphate (14-methyl-pentadecanoyl, iso-C16) + fa6coa,Iso-C16:0 CoA Isohexadecanoyl-CoA -> CoA + H+ + 1,2-diisohexadecanoyl-sn-glycerol 3-phosphate (14-methyl-pentadecanoyl, iso-C16)  (cytoplasm)
   Genes: GSS_RS00530 or GSS_RS12100

82. isohexadecanoyl-phosphatidate cytidylyltransferase, EC 2.7.7.41
   CTP + H+ + 1,2-diisohexadecanoyl-sn-glycerol 3-phosphate (14-methyl-pentadecanoyl, iso-C16) -> CDP-1,2-diisohexadecanoylglycerol (14-methyl-pentadecanoyl, iso-C16) + Diphosphate  (cytoplasm)
   Genes: GSS_RS04200

83. isohexadecanoyl-CDPdiacylglycerolsn-glycerol-3-phosphate 3-phosphatidyltransferase, EC 2.7.8.5
   CDP-1,2-diisohexadecanoylglycerol (14-methyl-pentadecanoyl, iso-C16) + Glycerol 3-phosphate -> CMP + H+ + Phosphatidylglycerophosphate (14-methylpentadecanoyl, iso-C16)  (cytoplasm)
   Genes: GSS_RS09555

84. isoheptadecanoyl-glycerol-3-phosphate O-acyltransferase, EC 2.3.1.15
   Glycerol 3-phosphate + fa11coa, Iso-C17:0 CoA Isoheptadecanoyl-CoA -> 1-isoheptadecanoyl-sn-glycerol 3-phosphate (15-methyl-hexadecanoyl, iso-C17) + CoA  (cytoplasm)
   Genes: GSS_RS00205 and GSS_RS04295

85. isoheptadecanoyl-1-acylglycerol-3-phosphate O-acyltransferase, EC 2.3.1.51
   1-isoheptadecanoyl-sn-glycerol 3-phosphate (15-methyl-hexadecanoyl, iso-C17) + fa11coa, Iso-C17:0 CoA Isoheptadecanoyl-CoA -> CoA + 1,2-diisoheptadecanoyl-sn-glycerol 3-phosphate (15-methyl-hexadecanoyl, iso-C17)  (cytoplasm)
   Genes: GSS_RS00530 or GSS_RS12100

86. isoheptadecanoyl-phosphatidate cytidylyltransferase, EC 2.7.7.41
   CTP + H+ + 1,2-diisoheptadecanoyl-sn-glycerol 3-phosphate (15-methyl-hexadecanoyl, iso-C17) -> CDP-1,2-diisoheptadecanoylglycerol (15-methyl-hexadecanoyl, iso-C17) + Diphosphate  (cytoplasm)
   Genes: GSS_RS04200

87. isoheptadecanoyl-CDPdiacylglycerolsn-glycerol-3-phosphate 3-phosphatidyltransferase, EC 2.7.8.5
   CDP-1,2-diisoheptadecanoylglycerol (15-methyl-hexadecanoyl, iso-C17) + Glycerol 3-phosphate -> CMP + H+ + Phosphatidylglycerophosphate (15-methyl-hexadecanoyl, iso-C17)  (cytoplasm)
   Genes: GSS_RS09555

88. isoheptadecanoyl-Phosphatidylglycerophosphate phosphohydrolase, EC 3.1.3.27
   H2O + Phosphatidylglycerophosphate (15-methyl-hexadecanoyl, iso-C17) -> Phosphatidylglycerol (15-methyl-hexadecanoyl, iso-C17) + phosphate  (cytoplasm)

89. isoheptadecanoyl-CDPdiacylglycerol-serine O-phosphatidyltransferase, EC 2.7.8.8
   CDP-1,2-diisoheptadecanoylglycerol (15-methyl-hexadecanoyl, iso-C17) + L-serine -> CMP + H+ + Phosphatidylserine (15-methyl-hexadecanoyl, iso-C17)  (cytoplasm)

90. isoheptadecanoyl-phosphatidylserine decarboxylase, EC 4.1.1.65
   H+ + Phosphatidylserine (15-methyl-hexadecanoyl, iso-C17) -> CO2 + Phosphatidylethanolamine (15-methyl-hexadecanoyl, iso-C17)  (cytoplasm)

91. isoheptadecanoyl-phosphatidic acid phosphatase, EC 3.1.3.4
   H2O + 1,2-diisoheptadecanoyl-sn-glycerol 3-phosphate (15-methyl-hexadecanoyl, iso-C17) -> 1,2-Diisoheptadecanoyl-sn-glycerol + phosphate  (cytoplasm)

92. isoheptadecanoyl-Diacylglycerol kinase, EC 2.7.1.107
   1,2-Diisoheptadecanoyl-sn-glycerol + ATP -> ADP + H+ + 1,2-diisoheptadecanoyl-sn-glycerol 3-phosphate (15-methyl-hexadecanoyl, iso-C17)  (cytoplasm)
   Genes: GSS_RS03850

93. glycerol-3-phosphate cytidylyltransferase, EC 2.7.7.39
   CTP + Glycerol 3-phosphate + H+ -> CDPglycerol + Diphosphate  (cytoplasm)
   Genes: GSS_RS06495 or GSS_RS06455

94. Glycerol-3-Phosphate Dehydrogenase (NAD), EC 1.1.1.94
   Glycerol 3-phosphate + NAD+ <-> Dihydroxyacetone phosphate + H+ + NADH  (cytoplasm)
   Genes: GSS_RS05590

95. Alkaline Phosphatase, EC 3.1.3.1
   Dihydroxyacetone phosphate + H2O -> glycerone + phosphate  (cytoplasm)
   Genes: GSS_RS03415

96. glycerol-3-phosphate dehydrogenase (NADP), EC 1.1.1.94
   Glycerol 3-phosphate + NADP+ -> Dihydroxyacetone phosphate + H+ + NADPH  (cytoplasm)
   Genes: GSS_RS05590

97. glycerol-3-phosphate dehydrogenase (ubiquinone-8), EC 1.1.99.5
   Glycerol 3-phosphate + Ubiquinone-8 -> Dihydroxyacetone phosphate + Ubiquinol-8  (cytoplasm)
   Genes: GSS_RS02395

98. glycerol-3-phosphate dehydrogenase (menaquinone-8), EC 1.1.99.5
   Glycerol 3-phosphate + Menaquinone 8 -> Dihydroxyacetone phosphate + Menaquinol 8  (cytoplasm)
   Genes: GSS_RS02395

99. glycerol-3-phosphate dehydrogenase (demethylmenaquinone-8), EC 1.1.99.5
   2-Demethylmenaquinone 8 + Glycerol 3-phosphate -> 2-Demethylmenaquinol 8 + Dihydroxyacetone phosphate  (cytoplasm)
   Genes: GSS_RS02395

100. glycerol 3 phosphate dehydrogenase FAD, EC 1.1.5.3
   FAD + Glycerol 3-phosphate -> Dihydroxyacetone phosphate + FADH2  (cytoplasm)
   Genes: GSS_RS02395

101. glycerol 3 phosphate oxidase, EC 1.1.3.21
   Glycerol 3-phosphate + O2 -> Dihydroxyacetone phosphate + Hydrogen peroxide  (cytoplasm)
   Genes: GSS_RS02315

102. Phosphatidylserine syntase (n-C18:0), EC 2.7.8.8
   CDP-1,2-dioctadecanoylglycerol + L-serine -> CMP + H+ + phosphatidylserine (dioctadecanoyl, n-C18:0)  (cytoplasm)

103. Phosphatidylserine decarboxylase (n-C18:0), EC 4.1.1.65
   H+ + phosphatidylserine (dioctadecanoyl, n-C18:0) -> CO2 + phosphatidylethanolamine (dioctadecanoyl, n-C18:0)  (cytoplasm)

104. diacylglycerol kinase (n-C12:0), EC 2.7.1.107
   1,2-Diacyl-sn-glycerol (didodecanoyl, n-C12:0) + ATP -> ADP + H+ + 1,2-didodecanoyl-sn-glycerol 3-phosphate  (cytoplasm)
   Genes: GSS_RS03850

105. diacylglycerol kinase (n-C14:0), EC 2.7.1.107
   1,2-Diacyl-sn-glycerol (ditetradecanoyl, n-C14:0) + ATP -> ADP + H+ + 1,2-ditetradecanoyl-sn-glycerol 3-phosphate  (cytoplasm)
   Genes: GSS_RS03850

106. diacylglycerol kinase (n-C14:1), EC 2.7.1.107
   1,2-Diacyl-sn-glycerol (ditetradec-7-enoyl, n-C14:1) + ATP -> ADP + H+ + 1,2-ditetradec-7-enoyl-sn-glycerol 3-phosphate  (cytoplasm)
   Genes: GSS_RS03850

107. diacylglycerol kinase (n-C16:0), EC 2.7.1.107
   1,2-Diacyl-sn-glycerol (dihexadecanoyl, n-C16:0) + ATP -> ADP + H+ + 1,2-dihexadecanoyl-sn-glycerol 3-phosphate  (cytoplasm)
   Genes: GSS_RS03850

108. diacylglycerol kinase (n-C16:1), EC 2.7.1.107
   1,2-Diacyl-sn-glycerol (dihexadec-9-enoyl, n-C16:1) + ATP -> ADP + H+ + 1,2-dihexadec-9-enoyl-sn-glycerol 3-phosphate  (cytoplasm)
   Genes: GSS_RS03850

109. diacylglycerol kinase (n-C18:0), EC 2.7.1.107
   1,2-Diacyl-sn-glycerol (dioctadecanoyl, n-C18:0) + ATP -> ADP + H+ + 1,2-dioctadecanoyl-sn-glycerol 3-phosphate  (cytoplasm)
   Genes: GSS_RS03850

110. diacylglycerol kinase (n-C18:1), EC 2.7.1.107
   1,2-Diacyl-sn-glycerol (dioctadec-11-enoyl, n-C18:1) + ATP -> ADP + H+ + 1,2-dioctadec-11-enoyl-sn-glycerol 3-phosphate  (cytoplasm)
   Genes: GSS_RS03850

111. Glycerophosphodiester Phosphodiesterase (Glycerophosphocholine), EC 3.1.4.2, 3.1.4.46
   sn-Glycero-3-phosphocholine + H2O -> Choline + Glycerol 3-phosphate + H+  (cytoplasm)
   Genes: GSS_RS08965

112. Glycerophosphodiester phosphodiesterase (Glycerophosphoethanolamine), EC 3.1.4.46
   sn-Glycero-3-phosphoethanolamine + H2O -> Ethanolamine + Glycerol 3-phosphate + H+  (cytoplasm)
   Genes: GSS_RS08965

113. Glycerophosphodiester phosphodiesterase (Glycerophosphoglycerol), EC 3.1.4.46
   Glycerophosphoglycerol + H2O -> Glycerol 3-phosphate + Glycerol + H+  (cytoplasm)
   Genes: GSS_RS08965

114. anteisopentadecanoyl-Diacylglycerol kinase, EC 2.7.1.107
   1,2-Dianteisopentadecanoyl-sn-glycerol + ATP -> ADP + H+ + 1,2-dianteisopentadecanoyl-sn-glycerol 3-phosphate (12-methyl-tetradecanoyl, anteiso-C15)  (cytoplasm)
   Genes: GSS_RS03850

115. isohexadecanoyl-Diacylglycerol kinase, EC 2.7.1.107
   1,2-Diisohexadecanoyl-sn-glycerol + ATP -> ADP + H+ + 1,2-diisohexadecanoyl-sn-glycerol 3-phosphate (14-methyl-pentadecanoyl, iso-C16)  (cytoplasm)
   Genes: GSS_RS03850

116. isopentadecanoyl-Diacylglycerol kinase, EC 2.7.1.107
   1,2-Diisopentadecanoyl-sn-glycerol + ATP -> ADP + H+ + 1,2-diisopentadecanoyl-sn-glycerol 3-phosphate (13-methyl-tetradecanoyl, iso-C15)  (cytoplasm)
   Genes: GSS_RS03850

117. isotetradecanoyl-Diacylglycerol kinase, EC 2.7.1.107
   1,2-Diisotetradecanoyl-sn-glycerol + ATP -> ADP + H+ + 1,2-diisotetradecanoyl-sn-glycerol 3-phosphate (12-methyl-tridecanoyl, iso-C14)  (cytoplasm)
   Genes: GSS_RS03850

Genes: GSS_RS05480, GSS_RS09650, GSS_RS00530, GSS_RS12100, GSS_RS03415, GSS_RS01310, GSS_RS03850, GSS_RS04200, GSS_RS00205, GSS_RS04295, GSS_RS06495, GSS_RS06455, GSS_RS05590, GSS_RS02395, GSS_RS02315, GSS_RS07150, GSS_RS02320, GSS_RS02400, GSS_RS08965, GSS_RS09555

Subsystem: Glycerophospholipid metabolism